PHOSPHATIDYLINOSITOL PHOSPHATE METABOLISM in an organism or community that the file does not name
Subsystem of Reduced_model_CF_ZeLa_P8_Bio147 (LewisLabUCSD/iCHO3K), a genome-scale metabolic model of an organism or community that the file does not name. It holds 23 reactions and 25 genes.

- phosphatidylethanolamine + mannosyl-glucosaminyl-acylphosphatidylinositiol (h2) -> Diacylglycerol + phosphoethanolaminyl-mannosyl-glucosylaminyl-acylphosphatidylinositol (h5) in the endoplasmic reticulum. H2 phosphoethanolaminyl transferase, endoplasmic reticulum, encoded by Pign.
- phosphatidylethanolamine + trimannosyl-glucosaminyl-acylphosphatidylinositol (h4) -> Diacylglycerol + phosphoethanolaminyl-trimannosyl-glucosaminyl-acylphosphatidylinositol (h6) in the endoplasmic reticulum. H4 phosphoethanolaminyl transferase, endoplasmic reticulum, encoded by Pigo and Pigf.
- phosphatidylethanolamine + phosphoethanolaminyl-trimannosyl-glucosaminyl-acylphosphatidylinositol (h6) -> Diacylglycerol + (phosphoethanolaminyl-mannosyl),(phosphoethanolaminyl)-dimannosyl-glucosaminyl-acylphosphatidylinositol (h7) in the endoplasmic reticulum. H6' phosphoethanolaminyl transferase, endoplasmic reticulum, encoded by Pigf.
- phosphatidylethanolamine + (phosphoethanolaminyl-mannosyl),(phosphoethanolaminyl)-dimannosyl-glucosaminyl-acylphosphatidylinositol (h7) -> Diacylglycerol + {[pe-man-],[pe-]man},{pe-}man-glcn-acylpi in the endoplasmic reticulum. H7' phosphoethanolaminyl transferase, endoplasmic reticulum, encoded by Pign.
- {[pe-man-],[pe-]man},{pe-}man-glcn-acylpi + glycophosphatidylinositol (gpi)-anchored protein precursor -> {[(prot-pe-man),(pe)-man],[pe]}-man-glcn-acylpi + glycophosphatidylinositol (gpi) signal sequence (c-terminal peptide) in the endoplasmic reticulum. H8 transamidase, endoplasmic reticulum, encoded by Pigu and Gpaa1 and Pigk and Pigs and Pigt.
- h2o + {[(prot-pe-man),(pe)-man],[pe]}-man-glcn-acylpi -> proton + hexadecanoate (n-c16:0) + deacylated-glycophosphatidylinositol (gpi)-anchored protein in the endoplasmic reticulum. glycophosphatidylinositol (GPI) deacylase, endoplasmic reticulum, encoded by Pgap1.
- phosphatidylethanolamine + (dimannosyl),(phosphoethanolaminyl)-mannosyl-glucosylaminyl-acylphosphatidylinositol (h6) -> Diacylglycerol + (phosphoethanolaminyl-dimannosyl),(phosphoethanolaminyl)-mannosyl-glucosaminyl-acylphosphatidylinositol (h7) in the endoplasmic reticulum. H6 phosphoethanolaminyl transferase, endoplasmic reticulum, encoded by Pigo and Pigf.
- (phosphoethanolaminyl-dimannosyl),(phosphoethanolaminyl)-mannosyl-glucosaminyl-acylphosphatidylinositol (h7) + glycophosphatidylinositol (gpi)-anchored protein precursor -> (phosphoethanolaminyl-dimannosyl),(phosphoethanolaminyl)-mannosyl-glucosaminyl-acylphosphatidylinositol + glycophosphatidylinositol (gpi) signal sequence (c-terminal peptide) in the endoplasmic reticulum. H7' transamidase, endoplasmic reticulum, encoded by Pigu and Gpaa1 and Pigk and Pigs and Pigt.
- h2o + (phosphoethanolaminyl-dimannosyl),(phosphoethanolaminyl)-mannosyl-glucosaminyl-acylphosphatidylinositol -> proton + hexadecanoate (n-c16:0) + deacylated-(phosphoethanolaminyl-dimannosyl),(phosphoethanolaminyl)-mannosyl-glucosaminyl-acylphosphatidylinositol in the endoplasmic reticulum. glycophosphatidylinositol (GPI) deacylase, endoplasmic reticulum, encoded by Pgap1.
- phosphatidylethanolamine + (phosphoethanolaminyl-dimannosyl),(phosphoethanolaminyl)-mannosyl-glucosaminyl-acylphosphatidylinositol (h7) -> Diacylglycerol + {[pe-man-],[pe-]man},{pe-}man-glcn-acylpi in the endoplasmic reticulum. H7 phosphoethanolaminyl transferase, endoplasmic reticulum, encoded by Pigf and Pigg.
- h2o + 1-phosphatidyl-1d-myo-inositol 3,5-bisphosphate(5-) -> phosphate + 1-phosphatidyl-1d-myo-inositol 5-phosphate(3-) in the cytosol. phosphatidylinositol-3,5-bisphosphate 3-phosphatase, encoded by Mtmr3.
- h2o + 1-phosphatidyl-1d-myo-inositol 3-phosphate(3-) -> phosphate + 1-phosphatidyl-1d-myo-inositol(1-) in the cytosol. phosphatidylinositol-3-phosphate 3-phosphatase, encoded by Mtmr3.
- atp c10h12n5o13p3 + 1-phosphatidyl-1d-myo-inositol 5-phosphate(3-) <-> proton + adp c10h12n5o10p2 + 1-phosphatidyl-1d-myo-inositol 3,5-bisphosphate(5-) in the nucleus. RE2973, encoded by Pik3c2a or Pik3c2b or Pik3c2g.
- atp c10h12n5o13p3 + 1-phosphatidyl-1d-myo-inositol 3-phosphate(3-) <-> proton + adp c10h12n5o10p2 + 1-phosphatidyl-1d-myo-inositol 3,5-bisphosphate(5-) in the nucleus. RE2974 (EC 2.7.1.150), no gene assigned.
- atp c10h12n5o13p3 + 1-phosphatidyl-1d-myo-inositol(1-) -> proton + adp c10h12n5o10p2 + 1-phosphatidyl-1d-myo-inositol 5-phosphate(3-) in the Golgi apparatus. 1-Phosphatidylinositol-4-Phosphate 5-Kinase (EC 2.7.1.150), encoded by LOC100750926 or Pip5k1a or Pip5kl1 or Pip5k1c.
- atp c10h12n5o13p3 + 1-phosphatidyl-1d-myo-inositol 5-phosphate(3-) <-> proton + phosphatidylinositol 4,5-bisphosphate + adp c10h12n5o10p2 in the Golgi apparatus. RE2972 (EC 2.7.1.149), encoded by Pi4ka or Pi4kb.
- atp c10h12n5o13p3 + 1-phosphatidyl-1d-myo-inositol(1-) -> proton + adp c10h12n5o10p2 + 1-phosphatidyl-1d-myo-inositol 5-phosphate(3-) in the endoplasmic reticulum. RE1441 (EC 2.7.1.150), encoded by Pip4k2a or Pip4k2b or Pip4k2c.
- h2o + 1-phosphatidyl-1d-myo-inositol 5-phosphate(3-) -> phosphate + 1-phosphatidyl-1d-myo-inositol(1-) in the endoplasmic reticulum. RE1448, encoded by LOC100753123.
- atp c10h12n5o13p3 + 1-phosphatidyl-1d-myo-inositol 5-phosphate(3-) <-> proton + adp c10h12n5o10p2 + phosphatidylinositol 4,5-bisphosphate in the endoplasmic reticulum. RE2972 (EC 2.7.1.149), encoded by Pip4k2a or Pip4k2b or Pip4k2c.
- h2o + phosphatidylinositol 4,5-bisphosphate <-> phosphate + 1-phosphatidyl-1d-myo-inositol 5-phosphate(3-) in the mitochondrion. RE1447 (EC 3.1.3.66, 3.1.3.78), encoded by Oxsm.
- atp c10h12n5o13p3 + 1-phosphatidyl-1d-myo-inositol 5-phosphate(3-) -> proton + adp c10h12n5o10p2 + phosphatidylinositol 4,5-bisphosphate in the mitochondrion. RE2972 (EC 2.7.1.149), encoded by Pi4ka or Pi4kb.
- atp c10h12n5o13p3 + 1-phosphatidyl-1d-myo-inositol 3,5-bisphosphate(5-) -> proton + adp c10h12n5o10p2 + 1-phosphatidyl-1d-myo-inositol 3,4,5-trisphosphate(7-) in the endoplasmic reticulum. RE1957, encoded by Pip4k2a or Pip4k2b or Pip4k2c.
- h2o + 1-phosphatidyl-1d-myo-inositol 3,4,5-trisphosphate(7-) <-> phosphate + 1-phosphatidyl-1d-myo-inositol 3,5-bisphosphate(5-) in the endoplasmic reticulum. RE3268, encoded by LOC100753123.